One subsystem of MALME_3M_Zielinski_2017_core (PhysiCelldFBA/dfba_sbml_models), a genome-scale metabolic model of Homo sapiens: 8 reactions and 6 genes.
The model file names no subsystems; reactions are grouped by the subsystem or pathway that their identifiers have in BiGG, VMH, KEGG or MetaCyc, so a group may be only a fragment of its pathway.

reaction | equation | compartment | EC | gene rule | PMID
arginase (m) | L-Arginine + H2O => Ornithine + Urea | mitochondrion | 3.5.3.1 | ARG2 | -
ornithine carbamoyltransferase, irreversible | Carbamoyl phosphate + Ornithine => L-Citrulline + H+ + Phosphate | mitochondrion | 2.1.3.3 | OTC | -
ornithine transaminase reversible (m) | 2-Oxoglutarate + Ornithine <=> L-Glutamate + L-Glutamate 5-semialdehyde | mitochondrion | 2.6.1.13 | OAT | -
glutamate 5-kinase (m) | ATP + L-Glutamate => ADP + L-Glutamate 5-phosphate | mitochondrion | 2.7.2.11 | ALDH18A1 | -
glutamate-5-semialdehyde dehydrogenase (m) | L-Glutamate 5-phosphate + H+ + NADPH => L-Glutamate 5-semialdehyde + NADP+ + Phosphate | mitochondrion | 1.2.1.41 | ALDH18A1 | -
Urea transport via diffusion | Urea [cytosol] <=> Urea [mitochondrion] | several | - | AQP9 | -
glycine amidinotransferase (c) | L-Arginine + Glycine <=> Guanidinoacetate + Ornithine | cytosol | 2.1.4.1 | GATM | -
HCO3 equilibration reaction | CO2 + H2O <=> H+ + Bicarbonate | mitochondrion | 4.2.1.1 | - | -

Subsystem: Urea cycle/amino group metabolism